One subsystem of SRR9219910.asm1 (Gibbons-Lab/2021_microbiome_course_data), a genome-scale metabolic model of an organism or community that the file does not name: 3 reactions and 2 genes.
The model file names no subsystems; reactions are grouped by the subsystem or pathway that their identifiers have in BiGG, VMH, KEGG or MetaCyc, so a group may be only a fragment of its pathway.

reaction | equation | compartment | EC | gene rule | PMID
L-aspartate oxidase | L-Aspartate + NAD+ -> 2 H+ + Iminoaspartate + NADH | cytosol | 1.4.1.21 | k141_101_95 | -
L-aspartate oxidase | L-Aspartate + NADP+ -> 2 H+ + Iminoaspartate + NADPH | cytosol | 1.4.1.21 | k141_101_95 | -
NAPRTase (rev) | H+ + Nicotinate + 5-Phospho-alpha-D-ribose 1-diphosphate <-> Nicotinate D-ribonucleotide + Diphosphate | cytosol | 2.4.2.11 | k141_24_23 | -

Genes: k141_101_95, k141_24_23

Subsystem: Nicotinate and nicotinamide metabolism